colanic acid (Escherichia coli K12) biosynthesis in an organism or community that the file does not name
Subsystem of 1_BLASTP (AuReMe/MeneVal), a genome-scale metabolic model of an organism or community that the file does not name. It holds 6 reactions and 6 genes.
The model file names no subsystems; reactions are grouped by the subsystem or pathway that their identifiers have in BiGG, VMH, KEGG or MetaCyc, so a group may be only a fragment of its pathway.

1. RXN-22217
   4,6-pyr-α-D-Gal-(1→4)-β-D-GlcA-(1→3)-2-O-Ac-α-D-Gal-(1→3)-α-L-Fuc-(1→4)-3-O-Ac-α-L-Fuc-(1→3)-α-D-Glc-PP-Und [cytosol] + H+ [extracellular] -> H+ [cytosol] + 4,6-pyr-α-D-Gal-(1→4)-β-D-GlcA-(1→3)-2-O-Ac-α-D-Gal-(1→3)-α-L-Fuc-(1→4)-3-O-Ac-α-L-Fuc-(1→3)-α-D-Glc-PP-Und [extracellular]
   Genes: c2571

2. Putative colanic acid biosynthesis glycosyl transferase wcaI (RXN0-7341)
   GDP-β-L-fucose + α-D-Glc-PP-Und -> GDP + α-L-Fuc-(1->3)-α-D-Glc-PP-Und + H+  (cytosol)
   Genes: c2576

3. Putative colanic acid biosynthesis acetyltransferase wcaF (RXN0-7342)
   acetyl-CoA + α-L-Fuc-(1->3)-α-D-Glc-PP-Und -> CoA + 2/3-O-Ac-α-L-Fuc-(1→3)-α-D-Glc-PP-Und  (cytosol)
   Genes: c2580

4. Putative colanic acid biosynthesis glycosyl transferase wcaE (RXN0-7343)
   GDP-β-L-fucose + 2/3-O-Ac-α-L-Fuc-(1→3)-α-D-Glc-PP-Und -> H+ + α-L-Fuc-(1→4)-2/3-O-Ac-α-L-Fuc-(1→3)-α-D-Glc-PP-Und + GDP  (cytosol)
   Genes: c2581

5. Putative colanic acid biosynthesis glycosyl transferase wcaC (RXN0-7344)
   UDP-α-D-galactose + α-L-Fuc-(1→4)-2/3-O-Ac-α-L-Fuc-(1→3)-α-D-Glc-PP-Und -> UDP + α-D-Gal-(1→3)-α-L-Fuc-(1→4)-2/3-O-Ac-α-L-Fuc-(1->3)-α-D-Glc-PP-Und + H+  (cytosol)
   Genes: c2583

6. Putative colanic acid biosynthesis acetyltransferase wcaB (RXN0-7345)
   acetyl-CoA + α-D-Gal-(1→3)-α-L-Fuc-(1→4)-2/3-O-Ac-α-L-Fuc-(1->3)-α-D-Glc-PP-Und -> CoA + 2-O-Ac-α-D-Gal-(1→3)-α-L-Fuc-(1→4)-2/3-O-Ac-α-L-Fuc-(1→3)-α-D-Glc-PP-Und  (cytosol)
   Genes: c2584